Valine, leucine and isoleucine biosynthesis - Taylorella equigenitalis ATCC 35865
KEGG pathway tea00290
Organism: Taylorella equigenitalis ATCC 35865 (Prokaryotes > Bacteria > Betaproteobacteria > Taylorella)
Derived from the reference map by orthology, which does not show that the pathway is active here.
Class: Metabolism > Amino acid metabolism

Leucine biosynthesis, 2-oxoisovalerate => 2-oxoisocaproate (module M00432, complete in this genome)
(1) 3-Methyl-2-oxobutanoic acid + Acetyl-CoA => alpha-Isopropylmalate. alpha-Isopropylmalate + CoA <=> Acetyl-CoA + 3-Methyl-2-oxobutanoic acid + H2O (R01213, EC 2.3.3.13). Catalysed by 2-isopropylmalate synthase: leuA (KUI_0024).
(2) alpha-Isopropylmalate <=> (2R,3S)-3-Isopropylmalate. alpha-Isopropylmalate <=> 2-Isopropylmaleate + H2O (R03968, EC 4.2.1.33). Catalysed by 3-isopropylmalate/(R)-2-methylmalate dehydratase large subunit: leuC2 (KUI_0878); 3-isopropylmalate/(R)-2-methylmalate dehydratase small subunit: leuD1 (KUI_0877). Then: (2R,3S)-3-Isopropylmalate <=> 2-Isopropylmaleate + H2O (R04001, EC 4.2.1.33). Catalysed by 3-isopropylmalate/(R)-2-methylmalate dehydratase large subunit: leuC2; 3-isopropylmalate/(R)-2-methylmalate dehydratase small subunit: leuD1.
(3) (2R,3S)-3-Isopropylmalate => 4-Methyl-2-oxopentanoate. (2R,3S)-3-Isopropylmalate + NAD+ <=> (2S)-2-Isopropyl-3-oxosuccinate + NADH + H+ (R04426, EC 1.1.1.85). Catalysed by 3-isopropylmalate dehydrogenase: leuB (KUI_0876). Then: 4-Methyl-2-oxopentanoate + CO2 <=> (2S)-2-Isopropyl-3-oxosuccinate (R01652). Non-enzymatic.

Valine/isoleucine biosynthesis, pyruvate => valine / 2-oxobutanoate => isoleucine (module M00019, partly present)
(1) Pyruvate => (S)-2-Acetolactate. (S)-2-Acetolactate + CO2 <=> 2 Pyruvate (R00226, EC 2.2.1.6). Catalysed by acetolactate synthase I/II/III large subunit: ilvI (KUI_1191); acetolactate synthase I/III small subunit: ilvH (KUI_1190).
(2) (S)-2-Acetolactate <=> 3-Hydroxy-3-methyl-2-oxobutanoic acid (R05071, EC 1.1.1.86). Catalysed by ketol-acid reductoisomerase: ilvC (KUI_1189).
(3) 3-Hydroxy-3-methyl-2-oxobutanoic acid <=> (R)-2,3-Dihydroxy-3-methylbutanoate. (R)-2,3-Dihydroxy-3-methylbutanoate + NADP+ <=> 3-Hydroxy-3-methyl-2-oxobutanoic acid + NADPH + H+ (R04440, EC 1.1.1.86). Catalysed by ketol-acid reductoisomerase: ilvC.
* Alternative to steps 2-3: (S)-2-Acetolactate => (R)-2,3-Dihydroxy-3-methylbutanoate. (R)-2,3-Dihydroxy-3-methylbutanoate + NADP+ <=> (S)-2-Acetolactate + NADPH + H+ (R04439, EC 1.1.1.86). Catalysed by ketol-acid reductoisomerase: ilvC.
(4) (R)-2,3-Dihydroxy-3-methylbutanoate => 3-Methyl-2-oxobutanoic acid. (R)-2,3-Dihydroxy-3-methylbutanoate <=> 3-Methyl-2-oxobutanoic acid + H2O (R04441, EC 4.2.1.9). Catalysed by dihydroxy-acid dehydratase: KUI_0209.
(5) 3-Methyl-2-oxobutanoic acid => L-Valine. Reaction R01214. No gene is listed for this step.
(6) New starting compound: 2-Oxobutanoate => (S)-2-Aceto-2-hydroxybutanoate. Pyruvate + 2-Oxobutanoate <=> (S)-2-Aceto-2-hydroxybutanoate + CO2 (R08648, EC 2.2.1.6). Catalysed by acetolactate synthase I/II/III large subunit: ilvI; acetolactate synthase I/III small subunit: ilvH.
(7) (S)-2-Aceto-2-hydroxybutanoate <=> (R)-3-Hydroxy-3-methyl-2-oxopentanoate (R05069, EC 1.1.1.86). Catalysed by ketol-acid reductoisomerase: ilvC.
(8) (R)-3-Hydroxy-3-methyl-2-oxopentanoate <=> (R)-2,3-Dihydroxy-3-methylpentanoate. (R)-2,3-Dihydroxy-3-methylpentanoate + NADP+ <=> (R)-3-Hydroxy-3-methyl-2-oxopentanoate + NADPH + H+ (R05068, EC 1.1.1.86). Catalysed by ketol-acid reductoisomerase: ilvC.
(9) (R)-2,3-Dihydroxy-3-methylpentanoate => (S)-3-Methyl-2-oxopentanoic acid. (R)-2,3-Dihydroxy-3-methylpentanoate <=> (S)-3-Methyl-2-oxopentanoic acid + H2O (R05070, EC 4.2.1.9). Catalysed by dihydroxy-acid dehydratase: KUI_0209.
(10) (S)-3-Methyl-2-oxopentanoic acid => L-Isoleucine. Reaction R02199. No gene is listed for this step.

Isoleucine biosynthesis, pyruvate => 2-oxobutanoate (module M00535, partly present)
(1) Pyruvate => (R)-2-Methylmalate. Reaction R07399. No gene is listed for this step.
(2) (R)-2-Methylmalate => 2-Methylmaleate. (R)-2-Methylmalate <=> 2-Methylmaleate + H2O (R03896, EC 4.2.1.35). Catalysed by 3-isopropylmalate/(R)-2-methylmalate dehydratase large subunit: leuC2; 3-isopropylmalate/(R)-2-methylmalate dehydratase small subunit: leuD1.
(3) 2-Methylmaleate => D-erythro-3-Methylmalate. 2-Methylmaleate + H2O <=> D-erythro-3-Methylmalate (R03898, EC 4.2.1.35). Catalysed by 3-isopropylmalate/(R)-2-methylmalate dehydratase large subunit: leuC2; 3-isopropylmalate/(R)-2-methylmalate dehydratase small subunit: leuD1.
(4) D-erythro-3-Methylmalate => 2-Oxobutanoate. 2-Oxobutanoate + CO2 + NADH + H+ <=> D-erythro-3-Methylmalate + NAD+ (R00994, EC 1.1.1.85). Catalysed by 3-isopropylmalate dehydrogenase: leuB.

Further reactions
* L-Threonine => 2-Oxobutanoate. L-Threonine <=> 2-Oxobutanoate + Ammonia (R00996, EC 4.3.1.19). Catalysed by threonine dehydratase: ilvA (KUI_0260).

Modules complete in this genome
* Leucine biosynthesis, 2-oxoisovalerate => 2-oxoisocaproate (M00432)
